One subsystem of reference_database_900 (csiro/PLUM), a genome-scale metabolic model of Pseudomonas aeruginosa PAO1: 7 reactions.
The model file names no subsystems; reactions are grouped by the subsystem or pathway that their identifiers have in BiGG, VMH, KEGG or MetaCyc, so a group may be only a fragment of its pathway.

1. Amino acid transporter (Leu-L), chloroplast
   L-Leucine [chloroplast] + Sodium [chloroplast] -> L-Leucine [cytosol] + Sodium [cytosol]

2. CoA transporter, chloroplast
   CoA [cytosol] -> CoA [chloroplast]

3. S-Adenosyl-L-methionine reversible transport, chloroplast
   S-Adenosyl-L-methionine [chloroplast] + S-Adenosyl-L-homocysteine [cytosol] -> S-Adenosyl-L-homocysteine [chloroplast] + S-Adenosyl-L-methionine [cytosol]

4. Fatty acid transport (18:0)
   Octadecanoate (n-C18:0) [chloroplast] -> Octadecanoate (n-C18:0) [cytosol]

5. Na+/H+ antiporter, chloroplast
   H+ [chloroplast] + Sodium [cytosol] -> H+ [cytosol] + Sodium [chloroplast]

6. 1-Aminocyclopropane-1-carboxylate transport, chloroplast
   1-Aminocyclopropane-1-carboxylate [cytosol] -> 1-Aminocyclopropane-1-carboxylate [chloroplast]

7. Beta-fructose 6-phosphate transport, chloroplast
   Beta-D-Fructose 6-phosphate [chloroplast] -> Beta-D-Fructose 6-phosphate [cytosol]

Subsystem: Transport, chloroplast